Model Exported from COBRA Toolbox (hongzhonglu/yeast_GEM_multi_omics_analysis): Folate biosynthesis
Organism: Saccharomyces cerevisiae S288C
12 reactions and 8 genes.

1. 4-amino-4-deoxychorismate synthase (r_0066)
   chorismate + L-glutamine -> 4-amino-4-deoxychorismate + L-glutamate  (cytoplasm)
   Genes: ABZ1 [YNR033W]

2. 4-aminobenzoate synthase (r_0067)
   4-amino-4-deoxychorismate -> 4-aminobenzoate + H+ + pyruvate  (cytoplasm)
   Genes: ABZ2 [YMR289W]

3. dihydrofolate synthase (r_0346)
   7,8-dihydropteroate + ATP + L-glutamate -> ADP + dihydrofolic acid + H+ + phosphate  (cytoplasm)
   Genes: FOL3 [YMR113W]
   Note: MetaNetX ID curated (PR #220)

4. dihydrofolate reductase (r_0344)
   dihydrofolic acid + H+ + NADPH -> NADP(+) + THF  (cytoplasm)
   Genes: DFR1 [YOR236W]

5. dihydroneopterin aldolase (r_0347)
   7,8-dihydroneopterin -> 2-amino-6-(hydroxymethyl)-7,8-dihydropteridin-4-ol + glycolaldehyde  (cytoplasm)
   Genes: FOL1 [YNL256W]

6. 2-amino-4-hydroxy-6-hydroxymethyldihydropteridine diphosphokinase (r_0017)
   2-amino-6-(hydroxymethyl)-7,8-dihydropteridin-4-ol + ATP -> (2-amino-4-hydroxy-7,8-dihydropteridin-6-yl)methyl trihydrogen diphosphate + AMP + H+  (cytoplasm)
   Genes: FOL1 [YNL256W]

7. dihydropteroate synthase (r_0351)
   (2-amino-4-hydroxy-7,8-dihydropteridin-6-yl)methyl trihydrogen diphosphate + 4-aminobenzoate -> 7,8-dihydropteroate + diphosphate  (cytoplasm)
   Genes: FOL1 [YNL256W]
   Note: MetaNetX ID curated (PR #220)

8. dihydropteroate synthase (r_0350)
   2-amino-6-(hydroxymethyl)-7,8-dihydropteridin-4-ol + 4-aminobenzoate -> 7,8-dihydropteroate + H2O  (cytoplasm)
   Genes: FOL1 [YNL256W]
   Note: MetaNetX ID curated (PR #220)

9. GTP cyclohydrolase I (r_0524)
   GTP + H2O -> 7,8-dihydroneopterin 3'-triphosphate + formate + H+  (cytoplasm)
   Genes: FOL2 [YGR267C]

10. dihydroneopterin triphosphate pyrophosphatase (r_1744)
   7,8-dihydroneopterin 3'-triphosphate + H2O -> 7,8-dihydroneopterin 3'-phosphate + diphosphate + H+  (cytoplasm)

11. dihydroneopterin monophosphate dephosphorylase (r_0348)
   7,8-dihydroneopterin 3'-phosphate + H2O -> 7,8-dihydroneopterin + phosphate  (cytoplasm)
   Genes: GET3 [YDL100C]
   Note: MetaNetX ID curated (PR #220)

12. 4a-hydroxytetrahydrobiopterin hydro-lyase (r_4189)
   4a-Hydroxytetrahydrobiopterin <-> H2O + Dihydrobiopterin  (cytoplasm)
   Genes: MCO14 [YHL018W]
   Note: added after new annotation (PR #142) | MetaNetX ID curated (PR #220)

Genes: FOL1, ABZ1, ABZ2, DFR1, FOL3, GET3, FOL2, MCO14